Drug metabolism - cytochrome P450 in Limosilactobacillus fermentum
Subsystem of Lactobacillus fermentum strain NCC2970 (Tjmoutinho/Lactobacillus), a genome-scale metabolic model of Limosilactobacillus fermentum. It holds 3 reactions and 5 genes.
The model file names no subsystems; reactions are grouped by the subsystem or pathway that their identifiers have in BiGG, VMH, KEGG or MetaCyc, so a group may be only a fragment of its pathway.

- NAD + 4-Hydroxy-5-phenyltetrahydro-1,3-oxazin-2-one <-> NADH + H+ + 5-Phenyl-1,3-oxazinane-2,4-dione in the cytosol. 4-hydroxy-5-phenyltetrahydro-1,3-oxazin-2-one:NAD+ oxidoreductase (EC 1.1.1.1), encoded by 1613__SBML_DOTpSBML_DOT__peg_._1108 or 1613__SBML_DOTpSBML_DOT__peg_._1213 or 1613__SBML_DOTpSBML_DOT__peg_._1783 or 1613__SBML_DOTpSBML_DOT__peg_._573 or 1613__SBML_DOTpSBML_DOT__peg_._633.
- NADH + H+ + Aldophosphamide <-> NAD + Alcophosphamide in the cytosol. alcophosphamide:NAD+ oxidoreductase (EC 1.1.1.1), encoded by 1613__SBML_DOTpSBML_DOT__peg_._1108 or 1613__SBML_DOTpSBML_DOT__peg_._1213 or 1613__SBML_DOTpSBML_DOT__peg_._1783 or 1613__SBML_DOTpSBML_DOT__peg_._573 or 1613__SBML_DOTpSBML_DOT__peg_._633.
- NAD + 2-Phenyl-1,3-propanediol monocarbamate <-> NADH + H+ + 3-Carbamoyl-2-phenylpropionaldehyde in the cytosol. 2-phenyl-1,3-propanediol monocarbamate:NAD+ oxidoreductase (EC 1.1.1.1), encoded by 1613__SBML_DOTpSBML_DOT__peg_._1108 or 1613__SBML_DOTpSBML_DOT__peg_._1213 or 1613__SBML_DOTpSBML_DOT__peg_._1783 or 1613__SBML_DOTpSBML_DOT__peg_._573 or 1613__SBML_DOTpSBML_DOT__peg_._633.

Genes: 1613__SBML_DOTpSBML_DOT__peg_._1108, 1613__SBML_DOTpSBML_DOT__peg_._1213, 1613__SBML_DOTpSBML_DOT__peg_._1783, 1613__SBML_DOTpSBML_DOT__peg_._573, 1613__SBML_DOTpSBML_DOT__peg_._633